A KEGG organism pathway
Organism: Clostridium sp. MD294 (Prokaryotes > Bacteria > Clostridia > Clostridium)
The steps and any description are KEGG's general ones. This genome's genes are matched to them by orthology.
Only part of this genome's gene assignments is listed here.

## Genes
- ligA (C820_002040): (GenBank) DNA ligase [K01972; EC 6.5.1.2]
- polA (C820_001541): (GenBank) DNA polymerase I [K02335; EC 2.7.7.7]
- yjcD (C820_000193): (GenBank) Putative ATP-dependent DNA helicase YjcD [K03657; EC 5.6.2.4]
- pcrA (C820_002039): (GenBank) ATP-dependent DNA helicase PcrA [K03657; EC 5.6.2.4]
- uvrA (C820_000091): excinuclease ABC subunit A [K03701]
- uvrB (C820_000092): excinuclease ABC subunit B [K03702]
- uvrC (C820_001915): excinuclease ABC subunit C [K03703]
- mfd (C820_001003): (GenBank) Transcription-repair-coupling factor [K03723; EC 5.6.2.4]

This pathway is Nucleotide excision repair - Clostridium sp. MD294.
KEGG pathway clod03420
Class: Genetic Information Processing > Replication and repair

Nucleotide excision repair (NER) is a mechanism to recognize and repair bulky DNA damage caused by compounds, environmental carcinogens, and exposure to UV-light. In humans hereditary defects in the NER pathway are linked to at least three diseases: xeroderma pigmentosum (XP), Cockayne syndrome (CS), and trichothiodystrophy (TTD). The repair of damaged DNA involves at least 30 polypeptides within two different sub-pathways of NER known as transcription-coupled repair (TCR-NER) and global genome repair (GGR-NER). TCR refers to the expedited repair of lesions located in the actively transcribed strand of genes by RNA polymerase II (RNAP II). In GGR-NER the first step of damage recognition involves XPC-hHR23B complex together with XPE complex (in prokaryotes, uvrAB complex). The following steps of GGR-NER and TCR-NER are similar.
